One subsystem of 905011.0 (lanl/friendlyNets), a genome-scale metabolic model of uncultured Anaerotruncus sp.: 5 reactions and 2 genes.
The model file names no subsystems; reactions are grouped by the subsystem or pathway that their identifiers have in BiGG, VMH, KEGG or MetaCyc, so a group may be only a fragment of its pathway.

reaction | equation | compartment | EC | gene rule | PMID
Biotin:CoA ligase (AMP-forming) | BIOT + ATP => PPi + Biotinyl-5-AMP | cytosol | 6.2.1.11, 6.3.4.10, 6.3.4.11 | SCJ91220.1 or SCJ63685.1 | -
Biotinyl-5'-AMP:apo-[carboxylase] ligase (AMP-forming) | Biotinyl-5-AMP + Apo-[carboxylase] <=> AMP + H+ + Holo-[carboxylase] | cytosol | 6.3.4.10, 6.3.4.11, 6.3.4.15 | SCJ91220.1 or SCJ63685.1 | -
pimelyl-[acyl-carrier protein] methyl ester hydrolase | O-[S-(6-methoxycarbonylhexanoyl)pantetheine-4'-phosphoryl]-L-serine(1-) residue + H2O => 7-Hydroxy-7-oxoheptanoyl-[acyl-carrier protein] + Methanol | cytosol | 3.1.1.85 | - | -
RXN-11484 | L-Alanine + H+ + 7-Hydroxy-7-oxoheptanoyl-[acyl-carrier protein] => CO2 + 8-Amino-7-oxononanoate + ACP | cytosol | 2.3.1.47 | - | -
S-Adenosyl-L-methionine:8-amino-7-oxononanoate aminotransferase | 8-Amino-7-oxononanoate + S-Adenosyl-L-methionine => 7-8-Diaminononanoate + S-Adenosyl-4-methylthio-2-oxobutanoate | cytosol | 2.6.1.62 | - | -

Subsystem: Biotin metabolism